Path2Models BMID000000141898: Inositol phosphate metabolism
Organism: Rickettsia slovaca str. D-CWPP
3 reactions and 1 gene.
The model assigns no subsystems; reactions are grouped by the KEGG pathway of their KEGG reaction, so a group may be only a fragment of its pathway. Arrows are two-way because the pipeline did not curate directions.

reaction | equation | compartment | EC | gene rule | PMID
MNXR3546_i: 1D-myo-Inositol 3-phosphate phosphohydrolase | H2O + 1D-myo-inositol 3-phosphate(2-) ⇌ myo-inositol + phosphate | intracellular | 3.1.3.25 | MC3_01865 | -
MNXR3547_i: 1D-myo-Inositol 4-phosphate phosphohydrolase | H2O + 1D-myo-inositol 4-phosphate(2-) ⇌ myo-inositol + phosphate | intracellular | 3.1.3.25 | MC3_01865 | -
MNXR3542_i: 1D-myo-Inositol 1-phosphate phosphohydrolase | H2O + 1D-myo-inositol 1-phosphate(2-) ⇌ myo-inositol + phosphate | intracellular | 3.1.3.25 | MC3_01865 | -